One subsystem of P1_C12 (Mvgnu/glyclact), a genome-scale metabolic model of an organism or community that the file does not name: 13 reactions and 24 genes.
The model file names no subsystems; reactions are grouped by the subsystem or pathway that their identifiers have in BiGG, VMH, KEGG or MetaCyc, so a group may be only a fragment of its pathway.

1. Fumarate reductase, EC 1.3.99.1
   2-Demethylmenaquinol 8 + Fumarate => 2-Demethylmenaquinone 8 + Succinate  (cytosol)
   Genes: (FDLLJNEI_04738 and FDLLJNEI_04739) or (FDLLJNEI_04736 and FDLLJNEI_04737 and FDLLJNEI_04738 and FDLLJNEI_04739)
   MetaNetX MNXR99639

2. Succinyl-CoA synthetase (ADP-forming), EC 6.2.1.5
   ATP + CoA + Succinate <=> ADP + Phosphate + Succinyl-CoA  (cytosol)
   Genes: FDLLJNEI_00057 or FDLLJNEI_01786 or (FDLLJNEI_00056 and FDLLJNEI_00057)
   Rhea 17661, 17662; KEGG R00405; MetaNetX MNXR104635

3. Fumarase, EC 4.2.1.2
   Fumarate + H2O <=> L-Malate  (cytosol)
   Genes: FDLLJNEI_00923 or FDLLJNEI_00924 or FDLLJNEI_04450
   Rhea 12460, 12461; KEGG R01082; MetaNetX MNXR99705

4. Malate dehydrogenase, EC 1.1.1.299, 1.1.1.37
   L-Malate + NAD+ <=> H+ + NADH + Oxaloacetate  (cytosol)
   Genes: FDLLJNEI_00173 or FDLLJNEI_02176
   Rhea 21432, 21433; KEGG R00342; MetaNetX MNXR101439

5. Citrate synthase, EC 2.3.3.1, 2.3.3.16, 2.3.3.3
   Acetyl-CoA + H2O + Oxaloacetate => Citrate + CoA + H+  (cytosol)
   Genes: FDLLJNEI_00049
   Rhea 16845, 16846; KEGG R00351; MetaNetX MNXR96920

6. Aconitase (half-reaction A, Citrate hydro-lyase), EC 4.2.1.3
   Citrate <=> Cis-Aconitate + H2O  (cytosol)
   Genes: FDLLJNEI_01191 or FDLLJNEI_03466
   Rhea 10228, 10229; KEGG R01325; MetaNetX MNXR95386

7. Aconitase (half-reaction B, Isocitrate hydro-lyase), EC 4.2.1.3
   Cis-Aconitate + H2O <=> Isocitrate  (cytosol)
   Genes: FDLLJNEI_01191 or FDLLJNEI_03466
   Rhea 22144, 22145; KEGG R01900; MetaNetX MNXR95387

8. Isocitrate dehydrogenase (NADP), EC 1.1.1.42
   Isocitrate + NADP+ <=> 2-Oxoglutarate + CO2 + NADPH  (cytosol)
   Genes: FDLLJNEI_02853
   Rhea 19629, 19630; KEGG R00267; MetaNetX MNXR100781

9. 2-Oxogluterate dehydrogenase, EC 1.2.1.52, 1.2.4.2, 1.8.1.4, 2.3.1.61
   2-Oxoglutarate + CoA + NAD+ => CO2 + NADH + Succinyl-CoA  (cytosol)
   Genes: FDLLJNEI_00054 and FDLLJNEI_00055 and FDLLJNEI_03471
   Rhea 27786, 27787; KEGG R08549; MetaNetX MNXR95655

10. Citrate lyase, EC 4.1.3.6
   Citrate => Acetate + Oxaloacetate  (cytosol)
   Genes: FDLLJNEI_01700 or (FDLLJNEI_01701 and FDLLJNEI_01702 and FDLLJNEI_01703) or (FDLLJNEI_01700 and FDLLJNEI_01701 and FDLLJNEI_01702 and FDLLJNEI_01703)
   Rhea 10760, 10761; KEGG R00362; MetaNetX MNXR96731

11. Malate dehydrogenase (ubiquinone 8 as acceptor)
   L-Malate + Ubiquinone-8 => Oxaloacetate + Ubiquinol-8  (cytosol)
   Genes: FDLLJNEI_03232
   Rhea 29083, 29084; MetaNetX MNXR101440

12. Malate dehydrogenase (menaquinone 8 as acceptor)
   L-Malate + Menaquinone 8 => Menaquinol 8 + Oxaloacetate  (cytosol)
   Genes: FDLLJNEI_03232
   Rhea 29087, 29088; MetaNetX MNXR101441

13. Fumarate reductase
   Fumarate + Menaquinol 8 => Menaquinone 8 + Succinate  (cytosol)
   Genes: (FDLLJNEI_04738 and FDLLJNEI_04739) or (FDLLJNEI_04736 and FDLLJNEI_04737 and FDLLJNEI_04738 and FDLLJNEI_04739)
   Rhea 29215, 29216; MetaNetX MNXR99637

Subsystem: Citric Acid Cycle